tunicamycin biosynthesis in an organism or community that the file does not name
Subsystem of C_scindens_ATCC35704 (cumbof/muODE), a genome-scale metabolic model of an organism or community that the file does not name. It holds 15 reactions and 1 gene.

- H2O + NAD → 2 H+ + AMP + Nicotinamide ribonucleotide in the cytosol. NAD+ phosphohydrolase (EC 3.6.1.23, 3.6.1.9), encoded by CP036170_1_3027. KEGG R00103; MetaNetX MNXR101861.
- H2O + FAD → 2 H+ + AMP + FMN in the cytosol. FAD nucleotidohydrolase (EC 3.6.1.23, 3.6.1.9), encoded by CP036170_1_3027. KEGG R00160; MetaNetX MNXR99209.
- H2O + UDP-glucose → 2 H+ + UMP + Glucose-1-phosphate in the cytosol. UDP-glucose glucophosphohydrolase (EC 3.6.1.23, 3.6.1.9), encoded by CP036170_1_3027. MetaNetX MNXR105070.
- H2O + GTP → PPi + 2 H+ + GMP in the cytosol. GTP diphosphohydrolase (diphosphate-forming) (EC 3.6.1.23, 3.6.1.9), encoded by CP036170_1_3027. KEGG R00426; MetaNetX MNXR102052.
- H2O + 3-phosphoadenylylsulfate → 2 H+ + Adenosine 3-5-bisphosphate + Sulfate in the cytosol. 3'-phosphoadenylyl-sulfate sulfohydrolase (EC 3.6.1.23, 3.6.1.9), encoded by CP036170_1_3027. KEGG R00507; MetaNetX MNXR102378.
- H2O + UTP → PPi + 2 H+ + UMP in the cytosol. Uridine triphosphate pyrophosphohydrolase (EC 3.6.1.23, 3.6.1.9), encoded by CP036170_1_3027. KEGG R00662; MetaNetX MNXR102055.
- H2O + ITP → PPi + 2 H+ + IMP in the cytosol. Inosine 5'-triphosphate pyrophosphohydrolase (EC 3.6.1.23, 3.6.1.9), encoded by CP036170_1_3027. KEGG R00720; MetaNetX MNXR102056.
- H2O + dGTP → PPi + 2 H+ + dGMP in the cytosol. 2'-Deoxyguanosine 5'-triphosphate diphosphohydrolase (EC 3.6.1.23, 3.6.1.9), encoded by CP036170_1_3027. KEGG R01855; MetaNetX MNXR102049.
- H2O + dUTP → PPi + 2 H+ + dUMP in the cytosol. dUTP nucleotidohydrolase (EC 3.6.1.23, 3.6.1.9), encoded by CP036170_1_3027. KEGG R02100; MetaNetX MNXR97822.
- H2O + XTP → PPi + 2 H+ + XMP in the cytosol. XTP pyrophosphohydrolase (EC 3.6.1.23, 3.6.1.9), encoded by CP036170_1_3027. KEGG R02720; MetaNetX MNXR102051.
- H2O + Deamido-NAD → 2 H+ + AMP + Nicotinate ribonucleotide in the cytosol. Deamino-NAD+ nucleotidohydrolase (EC 3.6.1.23, 3.6.1.9), encoded by CP036170_1_3027. KEGG R03004; MetaNetX MNXR97624.
- H2O + Dephospho-CoA → 2 H+ + AMP + Phosphopantetheine in the cytosol. Dephospho-CoA nucleotidohydrolase (EC 3.6.1.23, 3.6.1.9), encoded by CP036170_1_3027. KEGG R03036; MetaNetX MNXR97763.
- H2O + dITP → PPi + 2 H+ + dIMP in the cytosol. 2'-Deoxyinosine-5'-triphosphate pyrophosphohydrolase (EC 3.6.1.23, 3.6.1.9), encoded by CP036170_1_3027. KEGG R03531; MetaNetX MNXR102050.
- H2O + Dinucleotide → 2 Mononucleotide in the cytosol. Dinucleotide nucleotidohydrolase (EC 3.6.1.23, 3.6.1.9), encoded by CP036170_1_3027. KEGG R00056; MetaNetX MNXR106363.
- H2O + 6-Thioinosine-5'-triphosphate → PPi + H+ + 6-Thioinosine 5'-monophosphate in the cytosol. inosine triphosphate pyrophosphatase (EC 3.6.1.23, 3.6.1.9), encoded by CP036170_1_3027. KEGG R08243; MetaNetX MNXR111800.